Alanine and aspartate metabolism in Streptococcus agalactiae CCUG 47293
Subsystem of AGORA2 Streptococcus agalactiae CCUG 47293, a genome-scale metabolic model of Streptococcus agalactiae CCUG 47293, version 2.01. It holds 8 reactions and 8 genes.

1. Alanine Racemase, EC 5.1.1.1
   L-alanine <=> D-alanine  (cytosol)
   Genes: 1105268.3.1918.peg
   Rhea 20252; KEGG R00401; MetaNetX MNXR95693

2. D-alanine--D-alanine ligase (EC 6.3.2.4)
   2 D-alanine + ATP => ADP + D-Alanyl-D-alanine + H+ + phosphate  (cytosol)
   MetaNetX MNXR614

3. N-Acetyl-L-Aspartate Amidohydrolase, EC 3.5.1.15
   N-acetyl-L-aspartate(2-) + H2O => Acetate + L-aspartate  (cytosol)
   Genes: SAG0076_RS111070
   MetaNetX MNXR101806

4. argininosuccinate synthase, reversible, EC 6.3.4.5
   L-aspartate + ATP + L-citrulline <=> AMP + N(omega)-(L-Arginino)succinate + H+ + Diphosphate  (cytosol)
   Genes: 1105268.3.486_23.peg
   MetaNetX MNXR783

5. Argininosuccinate Lyase, EC 4.3.2.1
   N(omega)-(L-Arginino)succinate <=> L-arginine + Fumarate  (cytosol)
   Genes: 1105268.3.1332_25.peg or 1105268.3.485_26.peg
   Rhea 24023; KEGG R01086; MetaNetX MNXR95948

6. asparagine synthetase, EC 6.3.1.1
   L-aspartate + ATP + Ammonium => AMP + L-asparagine + H+ + Diphosphate  (cytosol)
   Genes: 1105268.3.1254.peg
   MetaNetX MNXR81756

7. L-Asparagine Amidohydrolase / Cyanoamino Acid Metabolism / Nitrogen Metabolism Ec:3.5.1.1 Ec:3.5.1.38
   L-asparagine + H2O => L-aspartate + Ammonium  (cytosol)
   Genes: 1105268.3.1923_15.peg
   MetaNetX MNXR81754

8. Aspartate Transaminase, EC 2.6.1.1
   2-Oxoglutarate + L-aspartate <=> L-glutamate + Oxaloacetate  (cytosol)
   Genes: 1105268.3.1180.peg
   Rhea 21827; KEGG R00355; MetaNetX MNXR96079

Genes: 1105268.3.1918.peg, 1105268.3.1332_25.peg, 1105268.3.485_26.peg, 1105268.3.486_23.peg, 1105268.3.1254.peg, 1105268.3.1180.peg, SAG0076_RS111070, 1105268.3.1923_15.peg